Path2Models BMID000000140624: Methane metabolism
Organism: Rickettsia conorii (strain ATCC VR-613 / Malish 7)
7 reactions and 10 genes.
The model assigns no subsystems; reactions are grouped by the KEGG pathway of their KEGG reaction, so a group may be only a fragment of its pathway. Arrows are two-way because the pipeline did not curate directions.

1. (S)-malate:NAD+ oxidoreductase, EC 1.1.1.299, 1.1.1.37, 1.1.1.38
   H(+) + NADH(2-) + oxaloacetate ⇌ NAD(+) + (S)-malate  (intracellular)
   Genes: mdh [RC0520]

2. acetyl-CoA:phosphate acetyltransferase, EC 2.3.1.8
   CoA + acetyl phosphate(2-) ⇌ acetyl-CoA(4-) + phosphate  (intracellular)
   Genes: RC0147

3. pyruvate:ferredoxin 2-oxidoreductase (CoA-acetylating), EC 1.2.7.-, 1.2.7.1
   H(+) + CO(2) + reduced ferredoxin + acetyl-CoA(4-) ⇌ CoA + oxidized ferredoxin + pyruvate  (intracellular)
   Genes: pdhA [RC0347] or RC_RS01770 [RC0348] or lpdA [RC0693] or RC_RS03860 [RC0764] or lpdA [RC1239]

4. ATP:acetate phosphotransferase, EC 2.7.2.1, 2.7.2.15
   acetyl phosphate(2-) + ADP ⇌ acetate + ATP  (intracellular)
   Genes: RC0148 or RC0149 or RC0150

5. 5,10-Methylenetetrahydrofolate:glycine hydroxymethyltransferase, EC 2.1.2.1
   (6R)-5,10-methylenetetrahydrofolate + H2O + glycine ⇌ L-serine + (6S)-5,6,7,8-tetrahydrofolate  (intracellular)
   Genes: glyA [RC1146]

6. 5,10-methylenetetrahydromethanopterin:glycine hydroxymethyltransferase, EC 2.1.2.-, 2.1.2.1
   H2O + glycine + 5,10-methylenetetrahydromethanopterin(3-) ⇌ L-serine + 5,6,7,8-tetrahydromethanopterin(3-)  (intracellular)
   Genes: glyA [RC1146]

7. L-Serine:glyoxylate aminotransferase, EC 2.6.1.45
   L-serine + glyoxylate ⇌ glycine + 3-hydroxypyruvate  (intracellular)
   Genes: glyA [RC1146]

Genes: mdh, glyA, RC0147, RC0148, RC0149, RC0150, pdhA, RC_RS01770, lpdA, RC_RS03860